One subsystem of output_pathwaytools_CFT073 (PaulineGHG/aucomana), a genome-scale metabolic model of an organism or community that the file does not name: 3 reactions and 5 genes.

reaction | equation | compartment | EC | gene rule | PMID
Catalase HPII | 2 hydrogen peroxide -> 2 H2O + dioxygen | cytosol | - | (c4900) or (c2131) | -
Fenton reaction | hydrogen peroxide + Fe2+ -> hydroxyl radical + OH- + Fe3+ | cytosol | - | - | -
Superoxide dismutase [Cu-Zn] precursor | 2 superoxide + 2 H+ -> hydrogen peroxide + dioxygen | cytosol | - | (c2038) or (c4859) or (c2050) | -

Genes: c4900, c2131, c2038, c4859, c2050

Subsystem: reactive oxygen species degradation